Folate metabolism in Escherichia coli P0299438 4
Subsystem of AGORA2 Escherichia coli P0299438 4, a genome-scale metabolic model of Escherichia coli P0299438 4, version 2.01. It holds 24 reactions and 20 genes.

- chorismate + L-glutamine -> 4-amino-4-deoxychorismate + L-glutamate in the cytosol. 4-amino-4-deoxychorismate synthase (EC 2.6.1.85), encoded by 1116039.3.2090_22.peg or 1116039.3.3862_21.peg.
- 4-amino-4-deoxychorismate -> 4-Aminobenzoate + H+ + Pyruvate in the cytosol. 4-aminobenzoate synthase (EC 4.1.3.38), encoded by 1116039.3.1305.peg.
- 2-Amino-4-hydroxy-6-hydroxymethyl-7,8-dihydropteridine + 4-Aminobenzoate -> Dihydropteroate + H2O in the cytosol. dihydropteroate synthase (EC 2.5.1.15), encoded by ECP02994384_RS18175.
- ATP + Dihydropteroate + L-glutamate -> ADP + 7,8-Dihydrofolate + H+ + phosphate in the cytosol. dihydrofolate synthase (EC 6.3.2.12), encoded by 1116039.3.2676_11_19.peg.
- 7,8-Dihydrofolate + NADP+ <-> Folate + NADPH in the cytosol. dihydrofolate reductase (EC 1.5.1.3), encoded by ECP02994384_RS09500 or (ECP02994384_RS21465 or ECP02994384_RS00315).
- 7,8-Dihydrofolate + H+ + NADPH <-> NADP+ + 5,6,7,8-Tetrahydrofolate in the cytosol. Dihydrofolate Reductase (EC 1.5.1.3), encoded by 1116039.3.56_12.peg.
- ATP + L-glutamate + 5,6,7,8-Tetrahydrofolate -> ADP + H+ + phosphate + Tetrahydrofolyl-[Glu](2) in the cytosol. TetrahydrofolateL-glutamate gamma-ligase (ADP-forming) (EC 6.3.2.17), encoded by 1116039.3.2676_11_19.peg.
- 2-Amino-4-hydroxy-6-hydroxymethyl-7,8-dihydropteridine diphosphate + 4-Aminobenzoate -> Dihydropteroate + Diphosphate in the cytosol. dihydropteroate synthase (EC 2.5.1.15), encoded by 1116039.3.3612.peg.
- 10-Formyltetrahydrofolate + ATP + 4 L-glutamate -> 10-formyltetrahydrofolate-[Glu](5) + ADP + 3 H2O + H+ + phosphate in the cytosol. Folylpolyglutamate Synthetase (10Fthf) (EC 6.3.2.17), encoded by ECP02994384_RS13505 and ECP02994384_RS13505.
- 7,8-dihydroneopterin 3-triphosphate(4-) + 3 H2O -> Dihydroneopterin + 2 H+ + 3 phosphate in the cytosol. alkaline phosphatase (Dihydroneopterin) (EC 3.1.3.1), encoded by ECP02994384_RS02320.
- Dihydroneopterin -> 2-Amino-4-hydroxy-6-hydroxymethyl-7,8-dihydropteridine + glycolaldehyde in the cytosol. dihydroneopterin aldolase (EC 4.1.2.25), encoded by 1116039.3.3478_7.peg.
- 2-Amino-4-hydroxy-6-hydroxymethyl-7,8-dihydropteridine + ATP -> 2-Amino-4-hydroxy-6-hydroxymethyl-7,8-dihydropteridine diphosphate + AMP + H+ in the cytosol. 2-amino-4-hydroxy-6-hydroxymethyldihydropteridine diphosphokinase (EC 2.7.6.3), encoded by 1116039.3.147.peg.
- meso-2,6-Diaminoheptanedioate + H2O + NADP+ <-> H+ + L-2-Amino-6-oxopimelate + NADPH + Ammonium in the cytosol. Meso-diaminopimelate D-dehydrogenase (EC 1.4.1.16), encoded by 1116039.3.3228.peg.
- 7,8-dihydroneopterin 3-triphosphate(4-) + H2O -> Dihydroneopterin monophosphate + H+ + Diphosphate in the cytosol. Dihydroneopterin triphosphate pyrophosphatase (EC 3.6.1.-), no gene assigned.
- Dihydroneopterin monophosphate + H2O -> Dihydroneopterin + phosphate in the cytosol. Dihydroneopterin monophosphate dephosphorylase (EC 3.6.1.-), no gene assigned.
- 5-formyltetrahydrofolate(2-) + ATP -> ADP + 5,10-Methenyltetrahydrofolate + phosphate in the cytosol. 5-Formethyltetrahydrofolate Cyclo-Ligase (EC 6.3.3.2), encoded by ECP02994384_RS16730.
- H2O + 5,10-Methenyltetrahydrofolate <-> 10-Formyltetrahydrofolate + H+ in the cytosol. Methenyltetrahydrofolate Cyclohydrolase (EC 3.5.4.9), encoded by ECP02994384_RS03115 and ECP02994384_RS03115.
- 10-Formyltetrahydrofolate + H2O -> Formate + H+ + 5,6,7,8-Tetrahydrofolate in the cytosol. formyltetrahydrofolate deformylase (EC 3.5.1.10), encoded by ECP02994384_RS07460.
- 5,10-Methylenetetrahydrofolate + NADP+ <-> 5,10-Methenyltetrahydrofolate + NADPH in the cytosol. Methylenetetrahydrofolate Dehydrogenase (NADP) (EC 1.5.1.5), encoded by ECP02994384_RS03115 and ECP02994384_RS03115.
- 5-Methyltetrahydrofolate + NADP+ <-> 2 H+ + 5,10-Methylenetetrahydrofolate + NADPH in the cytosol. methylenetetrahydrofolate reductase NADPH2 (EC 1.5.1.20), encoded by ECP02994384_RS22705.
- GTP + H2O -> Formamidopyrimidine nucleoside triphosphate in the cytosol. GTP 7, 8-8, 9-Dihydrolase (EC 3.5.4.16), encoded by ECP02994384_RS12675.
- Formamidopyrimidine nucleoside triphosphate + H2O -> 2,5-Diaminopyrimidine nucleoside triphosphate + Formate + H+ in the cytosol. Formamidopyrimidine Nucleoside Triphosphate 7, 8-8, 9-Dihydrolase (EC 3.5.4.16), encoded by ECP02994384_RS12675.
- 2,5-Diaminopyrimidine nucleoside triphosphate -> 2,5-Diamino-6-(5-triphosphoryl-3,4-trihydroxy-2-oxopentyl)- amino-4-oxopyrimidine in the cytosol. GTP 7, 8-8, 9-Dihydrolase (EC 3.5.4.16), encoded by ECP02994384_RS12675.
- 7,8-dihydroneopterin 3-triphosphate(4-) + H2O -> 2,5-Diamino-6-(5-triphosphoryl-3,4-trihydroxy-2-oxopentyl)- amino-4-oxopyrimidine in the cytosol. 2-Amino-4-Hydroxy-6- (Erythro-1, 2, 3-Trihydroxypropyl) Dihydropteridine Triphosphate 7, 8-8, 9-Dihydrolase (EC 3.5.4.16), encoded by ECP02994384_RS12675.

Genes: 1116039.3.1305.peg, 1116039.3.2090_22.peg, 1116039.3.3862_21.peg, ECP02994384_RS02320, 1116039.3.3228.peg, ECP02994384_RS09500, ECP02994384_RS21465, ECP02994384_RS00315, 1116039.3.56_12.peg, 1116039.3.2676_11_19.peg, 1116039.3.3478_7.peg, ECP02994384_RS18175, 1116039.3.3612.peg, ECP02994384_RS13505, ECP02994384_RS16730, ECP02994384_RS07460, 1116039.3.147.peg, ECP02994384_RS22705, ECP02994384_RS03115, ECP02994384_RS12675